A KEGG organism pathway
Organism: Methanopyrus kandleri (Prokaryotes > Archaea > Methanobacteriota > Methanopyrus)
Derived from the reference map by orthology, which does not show that the pathway is active here.

## Reaction sequence 1
1) D-Fructose 6-phosphate => D-Glucosamine 6-phosphate. L-Glutamine + D-Fructose 6-phosphate <=> L-Glutamate + D-Glucosamine 6-phosphate (R00768, EC 2.6.1.16). Catalysed by glutamine---fructose-6-phosphate transaminase (isomerizing): glmS (MK0127), agaS (MK0918).
2) D-Glucosamine 6-phosphate => alpha-D-Glucosamine 1-phosphate. alpha-D-Glucosamine 1-phosphate <=> D-Glucosamine 6-phosphate (R02060, EC 5.4.2.10). Catalysed by phosphoglucosamine mutase: cpsG_1 (MK0893).
3) alpha-D-Glucosamine 1-phosphate => N-Acetyl-alpha-D-glucosamine 1-phosphate. Acetyl-CoA + alpha-D-Glucosamine 1-phosphate <=> CoA + N-Acetyl-alpha-D-glucosamine 1-phosphate (R05332, EC 2.3.1.157). Catalysed by UDP-N-acetylglucosamine diphosphorylase / glucose-1-phosphate thymidylyltransferase / UDP-N-acetylgalactosamine diphosphorylase / glucosamine-1-phosphate N-acetyltransferase / galactosamine-1-phosphate N-acetyltransferase: MK0892.
4) N-Acetyl-alpha-D-glucosamine 1-phosphate => UDP-N-acetyl-alpha-D-glucosamine. UTP + N-Acetyl-alpha-D-glucosamine 1-phosphate <=> Diphosphate + UDP-N-acetyl-alpha-D-glucosamine (R00416, EC 2.7.7.23). Catalysed by UDP-N-acetylglucosamine diphosphorylase / glucose-1-phosphate thymidylyltransferase / UDP-N-acetylgalactosamine diphosphorylase / glucosamine-1-phosphate N-acetyltransferase / galactosamine-1-phosphate N-acetyltransferase: MK0892.

## Reaction sequence 2 (genes listed for only part of it)
1) D-Fructose 6-phosphate => D-Glucosamine 6-phosphate. Reaction R00768 (glmS, agaS), as in step 1 of reaction sequence 1.
2) D-Glucosamine 6-phosphate <=> D-Galactosamine 6-phosphate. Reaction R12220. No gene is listed for this step.
3) D-Galactosamine 6-phosphate => alpha-D-Galactosamine 1-phosphate. Reaction R12221. No gene is listed for this step.
4) alpha-D-Galactosamine 1-phosphate => N-Acetyl-alpha-D-galactosamine 1-phosphate. Acetyl-CoA + alpha-D-Galactosamine 1-phosphate <=> CoA + N-Acetyl-alpha-D-galactosamine 1-phosphate (R12242, EC 2.3.1.276). Catalysed by UDP-N-acetylglucosamine diphosphorylase / glucose-1-phosphate thymidylyltransferase / UDP-N-acetylgalactosamine diphosphorylase / glucosamine-1-phosphate N-acetyltransferase / galactosamine-1-phosphate N-acetyltransferase: MK0892.
5) N-Acetyl-alpha-D-galactosamine 1-phosphate => UDP-N-acetyl-D-galactosamine. UTP + N-Acetyl-alpha-D-galactosamine 1-phosphate <=> Diphosphate + UDP-N-acetyl-D-galactosamine (R10183, EC 2.7.7.83). Catalysed by UDP-N-acetylglucosamine diphosphorylase / glucose-1-phosphate thymidylyltransferase / UDP-N-acetylgalactosamine diphosphorylase / glucosamine-1-phosphate N-acetyltransferase / galactosamine-1-phosphate N-acetyltransferase: MK0892.

## Reaction sequence 3 (genes listed for only part of it)
1) D-Mannose => D-Mannose 6-phosphate. Reaction R01326. No gene is listed for this step.
2) D-Mannose 6-phosphate <=> D-Mannose 1-phosphate (R01818, EC 5.4.2.8). Catalysed by phosphomannomutase / phosphoglucomutase: cpsG_2 (MK0920).
3) D-Mannose 1-phosphate => GDP-mannose. GTP + D-Mannose 1-phosphate <=> Diphosphate + GDP-mannose (R00885, EC 2.7.7.13). Catalysed by mannose-1-phosphate guanylyltransferase: MK0917.

## Further reactions
  D-Glucose 1-phosphate => dTDP-glucose. dTTP + D-Glucose 1-phosphate <=> Diphosphate + dTDP-glucose (R02328, EC 2.7.7.24). Catalysed by UDP-N-acetylglucosamine diphosphorylase / glucose-1-phosphate thymidylyltransferase / UDP-N-acetylgalactosamine diphosphorylase / glucosamine-1-phosphate N-acetyltransferase / galactosamine-1-phosphate N-acetyltransferase: MK0892.
  1,6-Anhydro-N-acetyl-beta-muramate => N-Acetylmuramic acid 6-phosphate. ATP + 1,6-Anhydro-N-acetyl-beta-muramate + H2O <=> ADP + N-Acetylmuramic acid 6-phosphate (R12755, EC 2.7.1.170). Catalysed by anhydro-N-acetylmuramic acid kinase: MK0840.
  alpha-D-Glucose 6-phosphate => D-Glucose 1-phosphate. D-Glucose 1-phosphate <=> alpha-D-Glucose 6-phosphate (R00959, EC 5.4.2.2). Catalysed by phosphomannomutase / phosphoglucomutase: cpsG_2.
  UDP-glucose <=> UDP-alpha-D-galactose (R00291, EC 5.1.3.2). Catalysed by UDP-glucose 4-epimerase: MK0724.

This pathway is Biosynthesis of nucleotide sugars - Methanopyrus kandleri.
KEGG pathway mka01250
Class: Pathway map

## Modules complete in this genome
  UDP-GlcNAc biosynthesis, prokaryotes, Fru-6P => UDP-GlcNAc (M00909)
